TBepi3207_SEED_model (celawson87/reverseEcology): Glycolysis / Gluconeogenesis
Organism: an organism or community that the file does not name
13 reactions and 18 genes.
The model file names no subsystems; reactions are grouped by the subsystem or pathway that their identifiers have in BiGG, VMH, KEGG or MetaCyc, so a group may be only a fragment of its pathway.

reaction | equation | compartment | EC | gene rule | PMID
rxn00459_c0: 2-Phospho-D-glycerate hydro-lyase | 2-Phospho-D-glycerate <-> H2O + Phosphoenolpyruvate | cytosol_0 | 4.2.1.11 | TBepi3207_CDS_679 or TBepi3207_CDS_116 | -
rxn00148_c0: ATP:pyruvate O2-phosphotransferase | ATP + Pyruvate <-> Phosphoenolpyruvate + ADP | cytosol_0 | 2.7.1.40 | TBepi3207_CDS_257 | -
rxn00506_c0: Acetaldehyde:NAD+ oxidoreductase | H2O + NAD + Acetaldehyde -> 2 H+ + NADH + Acetate | cytosol_0 | 1.2.1.3 | TBepi3207_CDS_1027 or TBepi3207_CDS_471 or TBepi3207_CDS_1026 or TBepi3207_CDS_722 | -
rxn00175_c0: Acetate:CoA ligase (AMP-forming) | H+ + ATP + Acetate + CoA <-> AMP + PPi + Acetyl-CoA | cytosol_0 | 6.2.1.1 | TBepi3207_CDS_28 | -
rxn00499_c0: (S)-Lactate:NAD+ oxidoreductase | L-Lactate + NAD <-> H+ + Pyruvate + NADH | cytosol_0 | 1.1.1.27 | TBepi3207_CDS_555 | -
rxn00011_c0: pyruvate:thiamin diphosphate acetaldehydetransferase | H+ + Pyruvate + TPP -> 2-Hydroxyethyl-ThPP + CO2 | cytosol_0 | 2.2.1.6 | ((TBepi3207_CDS_820 or TBepi3207_CDS_693) and TBepi3207_CDS_692) or TBepi3207_CDS_110 | -
rxn02342_c0: 2-(alpha-Hydroxyethyl)thiamine diphosphate:lipoamide | Lipoamide + 2-Hydroxyethyl-ThPP <-> S-Acetyldihydrolipoamide + TPP | cytosol_0 | 1.2.4.1 | TBepi3207_CDS_110 | -
rxn00781_c0: D-Glyceraldehyde-3-phosphate:NAD+ oxidoreductase(phosphorylating) | Glyceraldehyde3-phosphate + Phosphate + NAD <-> NADH + 1,3-Bisphospho-D-glycerate | cytosol_0 | 1.2.1.13 | TBepi3207_CDS_209 | -
rxn01100_c0: ATP:3-phospho-D-glycerate 1-phosphotransferase | H+ + ATP + 3-Phosphoglycerate <-> ADP + 1,3-Bisphospho-D-glycerate | cytosol_0 | 2.7.2.3 | TBepi3207_CDS_208 | -
rxn01106_c0: 2-Phospho-D-glycerate 2,3-phosphomutase | 2-Phospho-D-glycerate <-> 3-Phosphoglycerate | cytosol_0 | 5.4.2.4 | TBepi3207_CDS_459 | -
rxn01977_c0: alpha-D-Glucose 6-phosphate ketol-isomerase | D-glucose-6-phosphate <-> beta-D-Glucose 6-phosphate | cytosol_0 | 5.1.3.15 | TBepi3207_CDS_204 | -
rxn02380_c0: beta-D-Glucose 6-phosphate ketol-isomerase | beta-D-Glucose 6-phosphate <-> D-fructose-6-phosphate | cytosol_0 | 5.3.1.9 | TBepi3207_CDS_204 | -
rxn00747_c0: D-Glyceraldehyde-3-phosphate ketol-isomerase | Glyceraldehyde3-phosphate <-> Glycerone-phosphate | cytosol_0 | 5.3.1.1 | TBepi3207_CDS_207 | -

Genes: TBepi3207_CDS_679, TBepi3207_CDS_116, TBepi3207_CDS_1027, TBepi3207_CDS_471, TBepi3207_CDS_1026, TBepi3207_CDS_722, TBepi3207_CDS_204, TBepi3207_CDS_555, TBepi3207_CDS_820, TBepi3207_CDS_693, TBepi3207_CDS_692, TBepi3207_CDS_110, TBepi3207_CDS_209, TBepi3207_CDS_28, TBepi3207_CDS_459, TBepi3207_CDS_257, TBepi3207_CDS_208, TBepi3207_CDS_207